Reactions with no subsystem in Mus musculus (part 6 of 6)
Subsystem of Mus musculus (SchroederLabWSU/ecMMU1868-TPS), a genome-scale metabolic model of Mus musculus. It holds 2068 reactions and 1850 genes.

1668. usage_prot_Q8BTP0
   prot_pool -> prot_Q8BTP0  (cytoplasm)
   Genes: Pigz

1669. usage_prot_Q8BTV1
   prot_pool -> prot_Q8BTV1  (cytoplasm)
   Genes: Tusc3

1670. usage_prot_Q8BTY0
   prot_pool -> prot_Q8BTY0  (cytoplasm)
   Genes: Acad9

1671. usage_prot_Q8BTZ7
   prot_pool -> prot_Q8BTZ7  (cytoplasm)
   Genes: Gmppb

1672. usage_prot_Q8BU91
   prot_pool -> prot_Q8BU91  (cytoplasm)
   Genes: Slc26a9

1673. usage_prot_Q8BUE1
   prot_pool -> prot_Q8BUE1  (cytoplasm)
   Genes: Slc9a4

1674. usage_prot_Q8BUJ1
   prot_pool -> prot_Q8BUJ1  (cytoplasm)
   Genes: Ext2

1675. usage_prot_Q8BUS7
   prot_pool -> prot_Q8BUS7  (cytoplasm)
   Genes: Fggy

1676. usage_prot_Q8BV64
   prot_pool -> prot_Q8BV64  (cytoplasm)
   Genes: Duox2

1677. usage_prot_Q8BVE8
   prot_pool -> prot_Q8BVE8  (cytoplasm)
   Genes: Nsd2

1678. usage_prot_Q8BVP2
   prot_pool -> prot_Q8BVP2  (cytoplasm)
   Genes: Ldhal6b

1679. usage_prot_Q8BW32
   prot_pool -> prot_Q8BW32  (cytoplasm)
   Genes: Dpyd

1680. usage_prot_Q8BWD2
   prot_pool -> prot_Q8BWD2  (cytoplasm)
   Genes: Ip6k3

1681. usage_prot_Q8BWE8
   prot_pool -> prot_Q8BWE8  (cytoplasm)
   Genes: Slc22a28

1682. usage_prot_Q8BWP8
   prot_pool -> prot_Q8BWP8  (cytoplasm)
   Genes: B4gat1

1683. usage_prot_Q8BWQ1
   prot_pool -> prot_Q8BWQ1  (cytoplasm)
   Genes: Ugt2a3

1684. usage_prot_Q8BWZ6
   prot_pool -> prot_Q8BWZ6  (cytoplasm)
   Genes: Ireb2

1685. usage_prot_Q8BX50
   prot_pool -> prot_Q8BX50  (cytoplasm)
   Genes: Pfkfb4

1686. usage_prot_Q8BXB3
   prot_pool -> prot_Q8BXB3  (cytoplasm)
   Genes: Slc8a1

1687. usage_prot_Q8BY76
   prot_pool -> prot_Q8BY76  (cytoplasm)
   Genes: Ptprq

1688. usage_prot_Q8BYD4
   prot_pool -> prot_Q8BYD4  (cytoplasm)
   Genes: Slc35c1

1689. usage_prot_Q8BYF6
   prot_pool -> prot_Q8BYF6  (cytoplasm)
   Genes: Slc5a8

1690. usage_prot_Q8BYV9
   prot_pool -> prot_Q8BYV9  (cytoplasm)
   Genes: Slc7a11

1691. usage_prot_Q8BZU3
   prot_pool -> prot_Q8BZU3  (cytoplasm)
   Genes: Slco2b1

1692. usage_prot_Q8C0M9
   prot_pool -> prot_Q8C0M9  (cytoplasm)
   Genes: Asrgl1

1693. usage_prot_Q8C140
   prot_pool -> prot_Q8C140  (cytoplasm)
   Genes: Slc25a13

1694. usage_prot_Q8C141
   prot_pool -> prot_Q8C141  (cytoplasm)
   Genes: Acss2

1695. usage_prot_Q8C196
   prot_pool -> prot_Q8C196  (cytoplasm)
   Genes: Cps1

1696. usage_prot_Q8C1F4
   prot_pool -> prot_Q8C1F4  (cytoplasm)
   Genes: Csgalnact2

1697. usage_prot_Q8C1V0
   prot_pool -> prot_Q8C1V0  (cytoplasm)
   Genes: Pik3c2g

1698. usage_prot_Q8C2R7
   prot_pool -> prot_Q8C2R7  (cytoplasm)
   Genes: Pigm

1699. usage_prot_Q8C398
   prot_pool -> prot_Q8C398  (cytoplasm)
   Genes: Pigw

1700. usage_prot_Q8C489
   prot_pool -> prot_Q8C489  (cytoplasm)
   Genes: Mtmr1

1701. usage_prot_Q8C5Q7
   prot_pool -> prot_Q8C5Q7  (cytoplasm)
   Genes: Pik3cg

1702. usage_prot_Q8C605
   prot_pool -> prot_Q8C605  (cytoplasm)
   Genes: Pfkp

1703. usage_prot_Q8C7U7
   prot_pool -> prot_Q8C7U7  (cytoplasm)
   Genes: Galnt6

1704. usage_prot_Q8C909
   prot_pool -> prot_Q8C909  (cytoplasm)
   Genes: Adss2

1705. usage_prot_Q8C9B9
   prot_pool -> prot_Q8C9B9  (cytoplasm)
   Genes: Dio1

1706. usage_prot_Q8C9C2
   prot_pool -> prot_Q8C9C2  (cytoplasm)
   Genes: Minpp1

1707. usage_prot_Q8C9G0
   prot_pool -> prot_Q8C9G0  (cytoplasm)
   Genes: Pde6a

1708. usage_prot_Q8CAA7
   prot_pool -> prot_Q8CAA7  (cytoplasm)
   Genes: Pgm2l1

1709. usage_prot_Q8CAY6
   prot_pool -> prot_Q8CAY6  (cytoplasm)
   Genes: Acat2

1710. usage_prot_Q8CE08
   prot_pool -> prot_Q8CE08  (cytoplasm)
   Genes: Acp3

1711. usage_prot_Q8CEE7
   prot_pool -> prot_Q8CEE7  (cytoplasm)
   Genes: Rdh13

1712. usage_prot_Q8CFE6
   prot_pool -> prot_Q8CFE6  (cytoplasm)
   Genes: Slc38a2

1713. Glycine transport, pap (GLYtpap_EXP_3)
   Glycine [synaptic cleft] + Sodium [synaptic cleft] + 10.5759 prot_Q8CFE6 [cytoplasm] -> Glycine [perisynaptic astrocytic process] + Sodium [perisynaptic astrocytic process]
   Genes: Slc38a2

1714. usage_prot_Q8CFT2
   prot_pool -> prot_Q8CFT2  (cytoplasm)
   Genes: Setd1b

1715. usage_prot_Q8CFV9
   prot_pool -> prot_Q8CFV9  (cytoplasm)
   Genes: Rfk

1716. usage_prot_Q8CG76
   prot_pool -> prot_Q8CG76  (cytoplasm)
   Genes: Akr7a5

1717. usage_prot_Q8CGD9
   prot_pool -> prot_Q8CGD9  (cytoplasm)
   Genes: Atp1a3

1718. usage_prot_Q8CGV2
   prot_pool -> prot_Q8CGV2  (cytoplasm)
   Genes: Tph2

1719. usage_prot_Q8CGV4
   prot_pool -> prot_Q8CGV4  (cytoplasm)
   Genes: Rdh1

1720. usage_prot_Q8CH36
   prot_pool -> prot_Q8CH36  (cytoplasm)
   Genes: Slc36a4

1721. usage_prot_Q8CIA5
   prot_pool -> prot_Q8CIA5  (cytoplasm)
   Genes: Slc35b4

1722. usage_prot_Q8CIF2
   prot_pool -> prot_Q8CIF2  (cytoplasm)
   Genes: Aldh1l1

1723. usage_prot_Q8CIH5
   prot_pool -> prot_Q8CIH5  (cytoplasm)
   Genes: Plcg2

1724. usage_prot_Q8CIX8
   prot_pool -> prot_Q8CIX8  (cytoplasm)
   Genes: Lgsn

1725. usage_prot_Q8CJ23
   prot_pool -> prot_Q8CJ23  (cytoplasm)
   Genes: Slc25a14

1726. usage_prot_Q8JZL3
   prot_pool -> prot_Q8JZL3  (cytoplasm)
   Genes: Thtpa

1727. usage_prot_Q8JZR6
   prot_pool -> prot_Q8JZR6  (cytoplasm)
   Genes: Slc4a8

1728. usage_prot_Q8JZR7
   prot_pool -> prot_Q8JZR7  (cytoplasm)
   Genes: Slc17a7

1729. usage_prot_Q8JZS7
   prot_pool -> prot_Q8JZS7  (cytoplasm)
   Genes: Hmgcll1

1730. usage_prot_Q8JZX7
   prot_pool -> prot_Q8JZX7  (cytoplasm)
   Genes: Sult1e1

1731. usage_prot_Q8JZZ1
   prot_pool -> prot_Q8JZZ1  (cytoplasm)
   Genes: Gulo

1732. R03184 PLUS R00647 (R03184_PLUS_R00647), EC 1.1.3.8
   L-Gulono-1,4-Lactone + Oxygen + 0.015761 prot_Q8JZZ1 -> L-Ascorbate + Hydrogen Peroxide + Proton  (cytoplasm)
   Genes: Gulo
   Rhea 32363, 32364; KEGG R10053; MetaNetX MNXR116004

1733. R03184 PLUS R00647 (reversible) (R03184_PLUS_R00647_REV), EC 1.1.3.8
   L-Ascorbate + Hydrogen Peroxide + Proton + 0.015761 prot_Q8JZZ1 -> L-Gulono-1,4-Lactone + Oxygen  (cytoplasm)
   Genes: Gulo
   Rhea 32363, 32364; KEGG R10053; MetaNetX MNXR116004

1734. usage_prot_Q8K009
   prot_pool -> prot_Q8K009  (cytoplasm)
   Genes: Aldh1l2

1735. usage_prot_Q8K023
   prot_pool -> prot_Q8K023  (cytoplasm)
   Genes: Akr1c18

1736. usage_prot_Q8K078
   prot_pool -> prot_Q8K078  (cytoplasm)
   Genes: Slco4a1

1737. usage_prot_Q8K0C4
   prot_pool -> prot_Q8K0C4  (cytoplasm)
   Genes: Cyp51

1738. usage_prot_Q8K0H1
   prot_pool -> prot_Q8K0H1  (cytoplasm)
   Genes: Slc47a1

1739. usage_prot_Q8K169
   prot_pool -> prot_Q8K169  (cytoplasm)
   Genes: Ugt2b5

1740. usage_prot_Q8K183
   prot_pool -> prot_Q8K183  (cytoplasm)
   Genes: Pdxk

1741. usage_prot_Q8K274
   prot_pool -> prot_Q8K274  (cytoplasm)
   Genes: Fn3krp

1742. usage_prot_Q8K2C9
   prot_pool -> prot_Q8K2C9  (cytoplasm)
   Genes: Hacd3

1743. usage_prot_Q8K2J0
   prot_pool -> prot_Q8K2J0  (cytoplasm)
   Genes: Plcd3

1744. usage_prot_Q8K2P7
   prot_pool -> prot_Q8K2P7  (cytoplasm)
   Genes: Slc38a1

1745. Glycine transport, pap (GLYtpap_EXP_1)
   Glycine [synaptic cleft] + Sodium [synaptic cleft] + 31.4128 prot_Q8K2P7 [cytoplasm] -> Glycine [perisynaptic astrocytic process] + Sodium [perisynaptic astrocytic process]
   Genes: Slc38a1

1746. usage_prot_Q8K358
   prot_pool -> prot_Q8K358  (cytoplasm)
   Genes: Pigu

1747. usage_prot_Q8K395
   prot_pool -> prot_Q8K395  (cytoplasm)
   Genes: Thnsl1

1748. usage_prot_Q8K3F7
   prot_pool -> prot_Q8K3F7  (cytoplasm)
   Genes: Tdh

1749. usage_prot_Q8K3J7
   prot_pool -> prot_Q8K3J7  (cytoplasm)
   Genes: Aacs

1750. usage_prot_Q8K3P0
   prot_pool -> prot_Q8K3P0  (cytoplasm)
   Genes: Sdr9c7

1751. usage_prot_Q8K3R3
   prot_pool -> prot_Q8K3R3  (cytoplasm)
   Genes: Plcd4

1752. usage_prot_Q8K440
   prot_pool -> prot_Q8K440  (cytoplasm)
   Genes: Abca8b

1753. usage_prot_Q8K4D3
   prot_pool -> prot_Q8K4D3  (cytoplasm)
   Genes: Slc36a1

1754. usage_prot_Q8K4D7
   prot_pool -> prot_Q8K4D7  (cytoplasm)
   Genes: Plcz1

1755. usage_prot_Q8K4S1
   prot_pool -> prot_Q8K4S1  (cytoplasm)
   Genes: Plce1

1756. usage_prot_Q8K4X7
   prot_pool -> prot_Q8K4X7  (cytoplasm)
   Genes: Agpat4

1757. usage_prot_Q8K596
   prot_pool -> prot_Q8K596  (cytoplasm)
   Genes: Slc8a2

1758. usage_prot_Q8QZR5
   prot_pool -> prot_Q8QZR5  (cytoplasm)
   Genes: Gpt

1759. usage_prot_Q8R000
   prot_pool -> prot_Q8R000  (cytoplasm)
   Genes: Slc51a

1760. usage_prot_Q8R070
   prot_pool -> prot_Q8R070  (cytoplasm)
   Genes: Slc37a1

1761. usage_prot_Q8R071
   prot_pool -> prot_Q8R071  (cytoplasm)
   Genes: Itpka

1762. usage_prot_Q8R084
   prot_pool -> prot_Q8R084  (cytoplasm)
   Genes: Ugt2b1

1763. usage_prot_Q8R086
   prot_pool -> prot_Q8R086  (cytoplasm)
   Genes: Suox

1764. usage_prot_Q8R0F7
   prot_pool -> prot_Q8R0F7  (cytoplasm)
   Genes: Kynu

1765. usage_prot_Q8R0U8
   prot_pool -> prot_Q8R0U8  (cytoplasm)
   Genes: Xylb

1766. usage_prot_Q8R0Z1
   prot_pool -> prot_Q8R0Z1  (cytoplasm)
   Genes: Agmat

1767. usage_prot_Q8R0Z5
   prot_pool -> prot_Q8R0Z5  (cytoplasm)
   Genes: Slc25a28

1768. usage_prot_Q8R123
   prot_pool -> prot_Q8R123  (cytoplasm)
   Genes: Flad1

1769. usage_prot_Q8R139
   prot_pool -> prot_Q8R139  (cytoplasm)
   Genes: Slc29a4

1770. usage_prot_Q8R1K7
   prot_pool -> prot_Q8R1K7  (cytoplasm)
   Genes: Acsm2

1771. usage_prot_Q8R1Q7
   prot_pool -> prot_Q8R1Q7  (cytoplasm)
   Genes: Arg2

1772. usage_prot_Q8R1Q9
   prot_pool -> prot_Q8R1Q9  (cytoplasm)
   Genes: Rbks

1773. usage_prot_Q8R219
   prot_pool -> prot_Q8R219  (cytoplasm)
   Genes: Cda

1774. usage_prot_Q8R2N1
   prot_pool -> prot_Q8R2N1  (cytoplasm)
   Genes: Aqp3

1775. usage_prot_Q8R2Z3
   prot_pool -> prot_Q8R2Z3  (cytoplasm)
   Genes: Slc26a7

1776. usage_prot_Q8R318
   prot_pool -> prot_Q8R318  (cytoplasm)
   Genes: Akr1b10

1777. usage_prot_Q8R3B1
   prot_pool -> prot_Q8R3B1  (cytoplasm)
   Genes: Plcd1

1778. usage_prot_Q8R3H3
   prot_pool -> prot_Q8R3H3  (cytoplasm)
   Genes: Echdc2

1779. usage_prot_Q8R4G6
   prot_pool -> prot_Q8R4G6  (cytoplasm)
   Genes: Mgat5

1780. usage_prot_Q8R4H7
   prot_pool -> prot_Q8R4H7  (cytoplasm)
   Genes: Nags

1781. usage_prot_Q8R4N0
   prot_pool -> prot_Q8R4N0  (cytoplasm)
   Genes: Clybl

1782. usage_prot_Q8R4V3
   prot_pool -> prot_Q8R4V3  (cytoplasm)
   Genes: Acat3

1783. usage_prot_Q8R4X1
   prot_pool -> prot_Q8R4X1  (cytoplasm)
   Genes: Acer1

1784. usage_prot_Q8R5C9
   prot_pool -> prot_Q8R5C9  (cytoplasm)
   Genes: Acacb

1785. usage_prot_Q8VC60
   prot_pool -> prot_Q8VC60  (cytoplasm)
   Genes: Glb1l

1786. usage_prot_Q8VC69
   prot_pool -> prot_Q8VC69  (cytoplasm)
   Genes: Slc22a6

1787. usage_prot_Q8VCA0
   prot_pool -> prot_Q8VCA0  (cytoplasm)
   Genes: Slc22a19

1788. usage_prot_Q8VCA4
   prot_pool -> prot_Q8VCA4  (cytoplasm)
   Genes: Cyp4f15

1789. usage_prot_Q8VCB3
   prot_pool -> prot_Q8VCB3  (cytoplasm)
   Genes: Gys2

1790. usage_prot_Q8VCC1
   prot_pool -> prot_Q8VCC1  (cytoplasm)
   Genes: Hpgd

1791. usage_prot_Q8VCE6
   prot_pool -> prot_Q8VCE6  (cytoplasm)
   Genes: Nt5m

1792. usage_prot_Q8VCF1
   prot_pool -> prot_Q8VCF1  (cytoplasm)
   Genes: Cant1

1793. usage_prot_Q8VCH0
   prot_pool -> prot_Q8VCH0  (cytoplasm)
   Genes: Acaa1b

1794. usage_prot_Q8VCH6
   prot_pool -> prot_Q8VCH6  (cytoplasm)
   Genes: Dhcr24

1795. usage_prot_Q8VCH7
   prot_pool -> prot_Q8VCH7  (cytoplasm)
   Genes: Rdh10

1796. usage_prot_Q8VCN3
   prot_pool -> prot_Q8VCN3  (cytoplasm)
   Genes: Ugt2b37

1797. usage_prot_Q8VCN5
   prot_pool -> prot_Q8VCN5  (cytoplasm)
   Genes: Cth

1798. usage_prot_Q8VCS3
   prot_pool -> prot_Q8VCS3  (cytoplasm)
   Genes: Fam20b

1799. usage_prot_Q8VCT4
   prot_pool -> prot_Q8VCT4  (cytoplasm)
   Genes: Ces1d

1800. usage_prot_Q8VCX1
   prot_pool -> prot_Q8VCX1  (cytoplasm)
   Genes: Akr1d1

1801. usage_prot_Q8VCY5
   prot_pool -> prot_Q8VCY5  (cytoplasm)
   Genes: Slc17a3

1802. usage_prot_Q8VCZ9
   prot_pool -> prot_Q8VCZ9  (cytoplasm)
   Genes: Prodh2

1803. usage_prot_Q8VD53
   prot_pool -> prot_Q8VD53  (cytoplasm)
   Genes: Acer2

1804. usage_prot_Q8VDB9
   prot_pool -> prot_Q8VDB9  (cytoplasm)
   Genes: Slc6a20a

1805. usage_prot_Q8VDE6
   prot_pool -> prot_Q8VDE6  (cytoplasm)
   Genes: Slc22a26

1806. usage_prot_Q8VDF0
   prot_pool -> prot_Q8VDF0  (cytoplasm)
   Genes: B4galnt1

1807. usage_prot_Q8VDG5
   prot_pool -> prot_Q8VDG5  (cytoplasm)
   Genes: Ppcs

1808. usage_prot_Q8VDT1
   prot_pool -> prot_Q8VDT1  (cytoplasm)
   Genes: Slc5a9

1809. usage_prot_Q8VE11
   prot_pool -> prot_Q8VE11  (cytoplasm)
   Genes: Mtmr6

1810. usage_prot_Q8VEK9
   prot_pool -> prot_Q8VEK9  (cytoplasm)
   Genes: Slc15a2

1811. Cys-Gly transport, syn (CGLYtsyn)
   L-Cysteinylglycine [perisynaptic astrocytic process] + 2 Proton [perisynaptic astrocytic process] + 0.231547 prot_Q8VEK9 [cytoplasm] -> L-Cysteinylglycine [synaptic cleft] + 2 Proton [synaptic cleft]
   Genes: Slc15a2

1812. usage_prot_Q8VHL1
   prot_pool -> prot_Q8VHL1  (cytoplasm)
   Genes: Setd7

1813. usage_prot_Q8VI38
   prot_pool -> prot_Q8VI38  (cytoplasm)
   Genes: Gbgt1

1814. usage_prot_Q91UZ1
   prot_pool -> prot_Q91UZ1  (cytoplasm)
   Genes: Plcb4

1815. usage_prot_Q91UZ5
   prot_pool -> prot_Q91UZ5  (cytoplasm)
   Genes: Impa2

1816. usage_prot_Q91VA0
   prot_pool -> prot_Q91VA0  (cytoplasm)
   Genes: Acsm1

1817. usage_prot_Q91VE0
   prot_pool -> prot_Q91VE0  (cytoplasm)
   Genes: Slc27a4

1818. usage_prot_Q91VM9
   prot_pool -> prot_Q91VM9  (cytoplasm)
   Genes: Ppa2

1819. usage_prot_Q91VR2
   prot_pool -> prot_Q91VR2  (cytoplasm)
   Genes: Atp5f1c

1820. usage_prot_Q91W29
   prot_pool -> prot_Q91W29  (cytoplasm)
   Genes: Cox4i2

1821. usage_prot_Q91W87
   prot_pool -> prot_Q91W87  (cytoplasm)
   Genes: Cyp2d22

1822. usage_prot_Q91W97
   prot_pool -> prot_Q91W97  (cytoplasm)
   Genes: Hkdc1

1823. usage_prot_Q91WB2
   prot_pool -> prot_Q91WB2  (cytoplasm)
   Genes: Plpp7

1824. usage_prot_Q91WC9
   prot_pool -> prot_Q91WC9  (cytoplasm)
   Genes: Daglb

1825. usage_prot_Q91WD8
   prot_pool -> prot_Q91WD8  (cytoplasm)
   Genes: Slc24a1

1826. usage_prot_Q91WF7
   prot_pool -> prot_Q91WF7  (cytoplasm)
   Genes: Fig4

1827. usage_prot_Q91WH2
   prot_pool -> prot_Q91WH2  (cytoplasm)
   Genes: Ugt2b38

1828. usage_prot_Q91WK5
   prot_pool -> prot_Q91WK5  (cytoplasm)
   Genes: Gcsh

1829. usage_prot_Q91WL8
   prot_pool -> prot_Q91WL8  (cytoplasm)
   Genes: Wwox

1830. usage_prot_Q91WP8
   prot_pool -> prot_Q91WP8  (cytoplasm)
   Genes: Ndufv3

1831. usage_prot_Q91WR5
   prot_pool -> prot_Q91WR5  (cytoplasm)
   Genes: Akr1c21

1832. usage_prot_Q91WR8
   prot_pool -> prot_Q91WR8  (cytoplasm)
   Genes: Gpx6

1833. usage_prot_Q91WS4
   prot_pool -> prot_Q91WS4  (cytoplasm)
   Genes: Bhmt2

1834. usage_prot_Q91WW7
   prot_pool -> prot_Q91WW7  (cytoplasm)
   Genes: Pnpla3

1835. usage_prot_Q91X34
   prot_pool -> prot_Q91X34  (cytoplasm)
   Genes: Baat

1836. usage_prot_Q91X88
   prot_pool -> prot_Q91X88  (cytoplasm)
   Genes: Pomgnt1

1837. usage_prot_Q91X91
   prot_pool -> prot_Q91X91  (cytoplasm)
   Genes: Qprt

1838. usage_prot_Q91XA9
   prot_pool -> prot_Q91XA9  (cytoplasm)
   Genes: Chia1

1839. usage_prot_Q91XD4
   prot_pool -> prot_Q91XD4  (cytoplasm)
   Genes: Ftcd

1840. usage_prot_Q91XE0
   prot_pool -> prot_Q91XE0  (cytoplasm)
   Genes: Glyat

1841. usage_prot_Q91XU3
   prot_pool -> prot_Q91XU3  (cytoplasm)
   Genes: Pip4k2c

1842. usage_prot_Q91Y63
   prot_pool -> prot_Q91Y63  (cytoplasm)
   Genes: Slc13a3

1843. usage_prot_Q91Z92
   prot_pool -> prot_Q91Z92  (cytoplasm)
   Genes: B3galt6

1844. usage_prot_Q91ZE0
   prot_pool -> prot_Q91ZE0  (cytoplasm)
   Genes: Tmlhe

1845. usage_prot_Q91ZQ1
   prot_pool -> prot_Q91ZQ1  (cytoplasm)
   Genes: Pde6c

1846. usage_prot_Q920G8
   prot_pool -> prot_Q920G8  (cytoplasm)
   Genes: Slc25a37

1847. usage_prot_Q920R6
   prot_pool -> prot_Q920R6  (cytoplasm)
   Genes: Atp6v0a4

1848. usage_prot_Q920V1
   prot_pool -> prot_Q920V1  (cytoplasm)
   Genes: B3galnt1

1849. usage_prot_Q921Q3
   prot_pool -> prot_Q921Q3  (cytoplasm)
   Genes: Alg1

1850. usage_prot_Q921S5
   prot_pool -> prot_Q921S5  (cytoplasm)
   Genes: Atp6v0d1

1851. usage_prot_Q923I7
   prot_pool -> prot_Q923I7  (cytoplasm)
   Genes: Slc5a2

1852. usage_prot_Q924Y0
   prot_pool -> prot_Q924Y0  (cytoplasm)
   Genes: Bbox1

1853. usage_prot_Q99J99
   prot_pool -> prot_Q99J99  (cytoplasm)
   Genes: Mpst

1854. usage_prot_Q99JS7
   prot_pool -> prot_Q99JS7  (cytoplasm)
   Genes: Pon3

1855. usage_prot_Q99JT9
   prot_pool -> prot_Q99JT9  (cytoplasm)
   Genes: Adi1

1856. usage_prot_Q99JY8
   prot_pool -> prot_Q99JY8  (cytoplasm)
   Genes: Plpp3

1857. usage_prot_Q99K89
   prot_pool -> prot_Q99K89  (cytoplasm)
   Genes: Slco1a5

1858. usage_prot_Q99KF4
   prot_pool -> prot_Q99KF4  (cytoplasm)
   Genes: Slc9a1

1859. usage_prot_Q99KF5
   prot_pool -> prot_Q99KF5  (cytoplasm)
   Genes: Hprt1

1860. usage_prot_Q99KT3
   prot_pool -> prot_Q99KT3  (cytoplasm)
   Genes: Slc19a2

1861. usage_prot_Q99KT8
   prot_pool -> prot_Q99KT8  (cytoplasm)
   Genes: Uck2

1862. usage_prot_Q99LC3
   prot_pool -> prot_Q99LC3  (cytoplasm)
   Genes: Ndufa10

1863. usage_prot_Q99LC5
   prot_pool -> prot_Q99LC5  (cytoplasm)
   Genes: Etfa

1864. usage_prot_Q99LV7
   prot_pool -> prot_Q99LV7  (cytoplasm)
   Genes: Pigx

1865. usage_prot_Q99LX3
   prot_pool -> prot_Q99LX3  (cytoplasm)
   Genes: Cyp27a1

1866. usage_prot_Q99ME6
   prot_pool -> prot_Q99ME6  (cytoplasm)
   Genes: Atp1b4

1867. usage_prot_Q99ML6
   prot_pool -> prot_Q99ML6  (cytoplasm)
   Genes: Slc25a2

1868. usage_prot_Q99MY8
   prot_pool -> prot_Q99MY8  (cytoplasm)
   Genes: Ash1l

1869. usage_prot_Q99N16
   prot_pool -> prot_Q99N16  (cytoplasm)
   Genes: Cyp4f18

1870. usage_prot_Q99N19
   prot_pool -> prot_Q99N19  (cytoplasm)
   Genes: Cyp4f13

1871. usage_prot_Q99N99
   prot_pool -> prot_Q99N99  (cytoplasm)
   Genes: Srd5a2

1872. usage_prot_Q99NK7
   prot_pool -> prot_Q99NK7  (cytoplasm)
   Genes: Tyr

1873. usage_prot_Q99P65
   prot_pool -> prot_Q99P65  (cytoplasm)
   Genes: Slc29a3

1874. usage_prot_Q99PD7
   prot_pool -> prot_Q99PD7  (cytoplasm)
   Genes: Slc24a3

1875. usage_prot_Q99PG0
   prot_pool -> prot_Q99PG0  (cytoplasm)
   Genes: Aadac

1876. usage_prot_Q99PI4
   prot_pool -> prot_Q99PI4  (cytoplasm)
   Genes: Lpin3

1877. usage_prot_Q99PL8
   prot_pool -> prot_Q99PL8  (cytoplasm)
   Genes: Slc19a3

1878. usage_prot_Q99PN0
   prot_pool -> prot_Q99PN0  (cytoplasm)
   Genes: Slc5a5

1879. usage_prot_Q9CPP1
   prot_pool -> prot_Q9CPP1  (cytoplasm)
   Genes: Khk

1880. usage_prot_Q9CPP7
   prot_pool -> prot_Q9CPP7  (cytoplasm)
   Genes: Lipf

1881. usage_prot_Q9CPQ8
   prot_pool -> prot_Q9CPQ8  (cytoplasm)
   Genes: Atp5mg

1882. usage_prot_Q9CPT3
   prot_pool -> prot_Q9CPT3  (cytoplasm)
   Genes: Nanp

1883. usage_prot_Q9CPU2
   prot_pool -> prot_Q9CPU2  (cytoplasm)
   Genes: Ndufb2

1884. usage_prot_Q9CPU4
   prot_pool -> prot_Q9CPU4  (cytoplasm)
   Genes: Mgst3

1885. usage_prot_Q9CPY7
   prot_pool -> prot_Q9CPY7  (cytoplasm)
   Genes: Lap3

1886. usage_prot_Q9CQ43
   prot_pool -> prot_Q9CQ43  (cytoplasm)
   Genes: Dut

1887. usage_prot_Q9CQ65
   prot_pool -> prot_Q9CQ65  (cytoplasm)
   Genes: Mtap

1888. usage_prot_Q9CQ75
   prot_pool -> prot_Q9CQ75  (cytoplasm)
   Genes: Ndufa2

1889. usage_prot_Q9CQB4
   prot_pool -> prot_Q9CQB4  (cytoplasm)
   Genes: Uqcrb

1890. usage_prot_Q9CQC2
   prot_pool -> prot_Q9CQC2  (cytoplasm)
   Genes: Clps

1891. usage_prot_Q9CQJ1
   prot_pool -> prot_Q9CQJ1  (cytoplasm)
   Genes: Higd2a

1892. usage_prot_Q9CQQ7
   prot_pool -> prot_Q9CQQ7  (cytoplasm)
   Genes: Atp5pb

1893. usage_prot_Q9CQY9
   prot_pool -> prot_Q9CQY9  (cytoplasm)
   Genes: Ndufc1

1894. usage_prot_Q9CQZ5
   prot_pool -> prot_Q9CQZ5  (cytoplasm)
   Genes: Ndufa6

1895. usage_prot_Q9CQZ6
   prot_pool -> prot_Q9CQZ6  (cytoplasm)
   Genes: Ndufb3

1896. usage_prot_Q9CR61
   prot_pool -> prot_Q9CR61  (cytoplasm)
   Genes: Ndufb7

1897. usage_prot_Q9CR68
   prot_pool -> prot_Q9CR68  (cytoplasm)
   Genes: Uqcrfs1

1898. usage_prot_Q9CR84
   prot_pool -> prot_Q9CR84  (cytoplasm)
   Genes: Atp5mc1

1899. usage_prot_Q9CRA4
   prot_pool -> prot_Q9CRA4  (cytoplasm)
   Genes: Msmo1

1900. usage_prot_Q9CRA7
   prot_pool -> prot_Q9CRA7  (cytoplasm)
   Genes: Dmac2l

1901. usage_prot_Q9CRF4
   prot_pool -> prot_Q9CRF4  (cytoplasm)
   Genes: Oxct1

1902. usage_prot_Q9CS42
   prot_pool -> prot_Q9CS42  (cytoplasm)
   Genes: Prps2

1903. usage_prot_Q9CTE2
   prot_pool -> prot_Q9CTE2  (cytoplasm)
   Genes: Sucla2

1904. usage_prot_Q9CU60
   prot_pool -> prot_Q9CU60  (cytoplasm)
   Genes: Oga

1905. usage_prot_Q9CVN7
   prot_pool -> prot_Q9CVN7  (cytoplasm)
   Genes: Slc26a2

1906. usage_prot_Q9CVX4
   prot_pool -> prot_Q9CVX4  (cytoplasm)
   Genes: Abcc3

1907. usage_prot_Q9CVZ0
   prot_pool -> prot_Q9CVZ0  (cytoplasm)
   Genes: Slc38a4

1908. Glycine transport, pap (GLYtpap_EXP_4)
   Glycine [synaptic cleft] + Sodium [synaptic cleft] + 0.00917 prot_Q9CVZ0 [cytoplasm] -> Glycine [perisynaptic astrocytic process] + Sodium [perisynaptic astrocytic process]
   Genes: Slc38a4

1909. usage_prot_Q9CWA5
   prot_pool -> prot_Q9CWA5  (cytoplasm)
   Genes: Nme3

1910. usage_prot_Q9CX10
   prot_pool -> prot_Q9CX10  (cytoplasm)
   Genes: Slc25a27

1911. usage_prot_Q9CX98
   prot_pool -> prot_Q9CX98  (cytoplasm)
   Genes: Cyp2u1

1912. usage_prot_Q9CXB2
   prot_pool -> prot_Q9CXB2  (cytoplasm)
   Genes: Slc10a6

1913. usage_prot_Q9CXI0
   prot_pool -> prot_Q9CXI0  (cytoplasm)
   Genes: Coq5

1914. usage_prot_Q9CXI3
   prot_pool -> prot_Q9CXI3  (cytoplasm)
   Genes: Moxd1

1915. usage_prot_Q9CXV1
   prot_pool -> prot_Q9CXV1  (cytoplasm)
   Genes: Sdhd

1916. usage_prot_Q9CXY9
   prot_pool -> prot_Q9CXY9  (cytoplasm)
   Genes: Pigk

1917. usage_prot_Q9CZN7
   prot_pool -> prot_Q9CZN7  (cytoplasm)
   Genes: Shmt2

1918. usage_prot_Q9CZS1
   prot_pool -> prot_Q9CZS1  (cytoplasm)
   Genes: Aldh1b1

1919. usage_prot_Q9D051
   prot_pool -> prot_Q9D051  (cytoplasm)
   Genes: Pdhb

1920. usage_prot_Q9D1E6
   prot_pool -> prot_Q9D1E6  (cytoplasm)
   Genes: Tbcb

1921. usage_prot_Q9D1E8
   prot_pool -> prot_Q9D1E8  (cytoplasm)
   Genes: Agpat5

1922. usage_prot_Q9D1Q4
   prot_pool -> prot_Q9D1Q4  (cytoplasm)
   Genes: Dpm3

1923. usage_prot_Q9D2H1
   prot_pool -> prot_Q9D2H1  (cytoplasm)
   Genes: Cox7b2

1924. usage_prot_Q9D2H2
   prot_pool -> prot_Q9D2H2  (cytoplasm)
   Genes: Ak7

1925. usage_prot_Q9D2Y9
   prot_pool -> prot_Q9D2Y9  (cytoplasm)
   Genes: Elovl7

1926. usage_prot_Q9D306
   prot_pool -> prot_Q9D306  (cytoplasm)
   Genes: Mgat4c

1927. usage_prot_Q9D3B1
   prot_pool -> prot_Q9D3B1  (cytoplasm)
   Genes: Hacd2

1928. usage_prot_Q9D4B1
   prot_pool -> prot_Q9D4B1  (cytoplasm)
   Genes: Sgms2

1929. usage_prot_Q9D4D4
   prot_pool -> prot_Q9D4D4  (cytoplasm)
   Genes: Tktl2

1930. usage_prot_Q9D4F2
   prot_pool -> prot_Q9D4F2  (cytoplasm)
   Genes: Plpp6

1931. usage_prot_Q9D4M9
   prot_pool -> prot_Q9D4M9  (cytoplasm)
   Genes: Galnt15

1932. usage_prot_Q9D4R2
   prot_pool -> prot_Q9D4R2  (cytoplasm)
   Genes: Mgat4d

1933. usage_prot_Q9D4V0
   prot_pool -> prot_Q9D4V0  (cytoplasm)
   Genes: Etnk1

1934. usage_prot_Q9D517
   prot_pool -> prot_Q9D517  (cytoplasm)
   Genes: Agpat3

1935. usage_prot_Q9D593
   prot_pool -> prot_Q9D593  (cytoplasm)
   Genes: Atp6v1e2

1936. usage_prot_Q9D5H4
   prot_pool -> prot_Q9D5H4  (cytoplasm)
   Genes: Ftmt

1937. usage_prot_Q9D6E8
   prot_pool -> prot_Q9D6E8  (cytoplasm)
   Genes: Tymp

1938. usage_prot_Q9D6J5
   prot_pool -> prot_Q9D6J5  (cytoplasm)
   Genes: Ndufb8

1939. usage_prot_Q9D6J6
   prot_pool -> prot_Q9D6J6  (cytoplasm)
   Genes: Ndufv2

1940. usage_prot_Q9D6N1
   prot_pool -> prot_Q9D6N1  (cytoplasm)
   Genes: Ca13

1941. usage_prot_Q9D6X5
   prot_pool -> prot_Q9D6X5  (cytoplasm)
   Genes: Slc52a3

1942. usage_prot_Q9D7X8
   prot_pool -> prot_Q9D7X8  (cytoplasm)
   Genes: Ggct

1943. usage_prot_Q9D816
   prot_pool -> prot_Q9D816  (cytoplasm)
   Genes: Cyp2c55

1944. usage_prot_Q9D819
   prot_pool -> prot_Q9D819  (cytoplasm)
   Genes: Ppa1

1945. usage_prot_Q9D8C9
   prot_pool -> prot_Q9D8C9  (cytoplasm)
   Genes: Pnp2

1946. usage_prot_Q9D8F3
   prot_pool -> prot_Q9D8F3  (cytoplasm)
   Genes: Slc52a2

1947. usage_prot_Q9D939
   prot_pool -> prot_Q9D939  (cytoplasm)
   Genes: Sult1c2

1948. usage_prot_Q9D964
   prot_pool -> prot_Q9D964  (cytoplasm)
   Genes: Gatm

1949. usage_prot_Q9D967
   prot_pool -> prot_Q9D967  (cytoplasm)
   Genes: Mdp1

1950. usage_prot_Q9DA79
   prot_pool -> prot_Q9DA79  (cytoplasm)
   Genes: Dpep3

1951. usage_prot_Q9DAK4
   prot_pool -> prot_Q9DAK4  (cytoplasm)
   Genes: Fabp12

1952. usage_prot_Q9DAK9
   prot_pool -> prot_Q9DAK9  (cytoplasm)
   Genes: Phpt1

1953. usage_prot_Q9DB41
   prot_pool -> prot_Q9DB41  (cytoplasm)
   Genes: Slc25a18

1954. usage_prot_Q9DB77
   prot_pool -> prot_Q9DB77  (cytoplasm)
   Genes: Uqcrc2

1955. usage_prot_Q9DBA8
   prot_pool -> prot_Q9DBA8  (cytoplasm)
   Genes: Amdhd1

1956. usage_prot_Q9DBL7
   prot_pool -> prot_Q9DBL7  (cytoplasm)
   Genes: Coasy

1957. usage_prot_Q9DBT5
   prot_pool -> prot_Q9DBT5  (cytoplasm)
   Genes: Ampd2

1958. usage_prot_Q9DC70
   prot_pool -> prot_Q9DC70  (cytoplasm)
   Genes: Ndufs7

1959. usage_prot_Q9DCC4
   prot_pool -> prot_Q9DCC4  (cytoplasm)
   Genes: Pycr3

1960. usage_prot_Q9DCL9
   prot_pool -> prot_Q9DCL9  (cytoplasm)
   Genes: Paics

1961. usage_prot_Q9DCP2
   prot_pool -> prot_Q9DCP2  (cytoplasm)
   Genes: Slc38a3

1962. usage_prot_Q9DCT2
   prot_pool -> prot_Q9DCT2  (cytoplasm)
   Genes: Ndufs3

1963. usage_prot_Q9DCX2
   prot_pool -> prot_Q9DCX2  (cytoplasm)
   Genes: Atp5pd

1964. usage_prot_Q9DCZ1
   prot_pool -> prot_Q9DCZ1  (cytoplasm)
   Genes: Gmpr

1965. usage_prot_Q9EP78
   prot_pool -> prot_Q9EP78  (cytoplasm)
   Genes: Chst7

1966. usage_prot_Q9EPK3
   prot_pool -> prot_Q9EPK3  (cytoplasm)
   Genes: Ndufb9

1967. usage_prot_Q9EPL0
   prot_pool -> prot_Q9EPL0  (cytoplasm)
   Genes: Xylt2

1968. usage_prot_Q9EPS3
   prot_pool -> prot_Q9EPS3  (cytoplasm)
   Genes: Glce

1969. usage_prot_Q9EQ06
   prot_pool -> prot_Q9EQ06  (cytoplasm)
   Genes: Hsd17b11

1970. usage_prot_Q9EQ08
   prot_pool -> prot_Q9EQ08  (cytoplasm)
   Genes: Sgsh

1971. usage_prot_Q9EQC0
   prot_pool -> prot_Q9EQC0  (cytoplasm)
   Genes: Chst1

1972. usage_prot_Q9EQG9
   prot_pool -> prot_Q9EQG9  (cytoplasm)
   Genes: Cert1

1973. usage_prot_Q9EQH7
   prot_pool -> prot_Q9EQH7  (cytoplasm)
   Genes: Ndst3

1974. usage_prot_Q9EQW4
   prot_pool -> prot_Q9EQW4  (cytoplasm)
   Genes: Cyp3a44

1975. usage_prot_Q9EQW8
   prot_pool -> prot_Q9EQW8  (cytoplasm)
   Genes: Ndst4

1976. usage_prot_Q9ER35
   prot_pool -> prot_Q9ER35  (cytoplasm)
   Genes: Fn3k

1977. usage_prot_Q9ERK6
   prot_pool -> prot_Q9ERK6  (cytoplasm)
   Genes: Phex

1978. usage_prot_Q9ERS2
   prot_pool -> prot_Q9ERS2  (cytoplasm)
   Genes: Ndufa13

1979. usage_prot_Q9ES88
   prot_pool -> prot_Q9ES88  (cytoplasm)
   Genes: Slc13a2

1980. usage_prot_Q9ESG4
   prot_pool -> prot_Q9ESG4  (cytoplasm)
   Genes: Cltrn

1981. usage_prot_Q9ESL0
   prot_pool -> prot_Q9ESL0  (cytoplasm)
   Genes: Oxct2b

1982. usage_prot_Q9ESZ5
   prot_pool -> prot_Q9ESZ5  (cytoplasm)
   Genes: Acaca

1983. usage_prot_Q9JHE4
   prot_pool -> prot_Q9JHE4  (cytoplasm)
   Genes: Gal3st1

1984. usage_prot_Q9JHF7
   prot_pool -> prot_Q9JHF7  (cytoplasm)
   Genes: Hpgds

1985. usage_prot_Q9JHI4
   prot_pool -> prot_Q9JHI4  (cytoplasm)
   Genes: Slc13a1

1986. usage_prot_Q9JHI5
   prot_pool -> prot_Q9JHI5  (cytoplasm)
   Genes: Ivd

1987. usage_prot_Q9JHI9
   prot_pool -> prot_Q9JHI9  (cytoplasm)
   Genes: Slc40a1

1988. usage_prot_Q9JHU9
   prot_pool -> prot_Q9JHU9  (cytoplasm)
   Genes: Isyna1

1989. usage_prot_Q9JI67
   prot_pool -> prot_Q9JI67  (cytoplasm)
   Genes: B3galt5

1990. usage_prot_Q9JJ06
   prot_pool -> prot_Q9JJ06  (cytoplasm)
   Genes: C1galt1

1991. usage_prot_Q9JJ90
   prot_pool -> prot_Q9JJ90  (cytoplasm)
   Genes: Pdxp

1992. usage_prot_Q9JJA0
   prot_pool -> prot_Q9JJA0  (cytoplasm)
   Genes: Gstz1

1993. usage_prot_Q9JJQ0
   prot_pool -> prot_Q9JJQ0  (cytoplasm)
   Genes: Pigb

1994. usage_prot_Q9JJS6
   prot_pool -> prot_Q9JJS6  (cytoplasm)
   Genes: Bco1

1995. usage_prot_Q9JL27
   prot_pool -> prot_Q9JL27  (cytoplasm)
   Genes: Fut2

1996. usage_prot_Q9JL39
   prot_pool -> prot_Q9JL39  (cytoplasm)
   Genes: Abcb11

1997. usage_prot_Q9JL42
   prot_pool -> prot_Q9JL42  (cytoplasm)
   Genes: Abcc2

1998. usage_prot_Q9JL43
   prot_pool -> prot_Q9JL43  (cytoplasm)
   Genes: Abcc5

1999. usage_prot_Q9JM14
   prot_pool -> prot_Q9JM14  (cytoplasm)
   Genes: Nt5c

2000. usage_prot_Q9JMA7
   prot_pool -> prot_Q9JMA7  (cytoplasm)
   Genes: Cyp3a41b

2001. usage_prot_Q9JMA9
   prot_pool -> prot_Q9JMA9  (cytoplasm)
   Genes: Slc6a14

2002. Glycine transport, pap (GLYtpap_EXP_2)
   Glycine [synaptic cleft] + Sodium [synaptic cleft] + 7.7209 prot_Q9JMA9 [cytoplasm] -> Glycine [perisynaptic astrocytic process] + Sodium [perisynaptic astrocytic process]
   Genes: Slc6a14

2003. usage_prot_Q9JMK0
   prot_pool -> prot_Q9JMK0  (cytoplasm)
   Genes: B4galt5

2004. usage_prot_Q9QUJ7
   prot_pool -> prot_Q9QUJ7  (cytoplasm)
   Genes: Acsl4

2005. usage_prot_Q9QUL3
   prot_pool -> prot_Q9QUL3  (cytoplasm)
   Genes: Pla2g2e

2006. usage_prot_Q9QUP4
   prot_pool -> prot_Q9QUP4  (cytoplasm)
   Genes: Chst5

2007. usage_prot_Q9QWG7
   prot_pool -> prot_Q9QWG7  (cytoplasm)
   Genes: Sult1b1

2008. usage_prot_Q9QWR8
   prot_pool -> prot_Q9QWR8  (cytoplasm)
   Genes: Naga

2009. usage_prot_Q9QXE6
   prot_pool -> prot_Q9QXE6  (cytoplasm)
   Genes: Mlycd

2010. usage_prot_Q9QXN5
   prot_pool -> prot_Q9QXN5  (cytoplasm)
   Genes: Miox

2011. usage_prot_Q9QXQ1
   prot_pool -> prot_Q9QXQ1  (cytoplasm)
   Genes: Pde7b

2012. usage_prot_Q9QXW9
   prot_pool -> prot_Q9QXW9  (cytoplasm)
   Genes: Slc7a8

2013. usage_prot_Q9QXX3
   prot_pool -> prot_Q9QXX3  (cytoplasm)
   Genes: Pla2g10

2014. usage_prot_Q9QY65
   prot_pool -> prot_Q9QY65  (cytoplasm)
   Genes: Slc12a4

2015. usage_prot_Q9QY93
   prot_pool -> prot_Q9QY93  (cytoplasm)
   Genes: Dctpp1

2016. usage_prot_Q9QYK5
   prot_pool -> prot_Q9QYK5  (cytoplasm)
   Genes: Hs6st1

2017. usage_prot_Q9QZ39
   prot_pool -> prot_Q9QZ39  (cytoplasm)
   Genes: St6galnac1

2018. usage_prot_Q9QZA0
   prot_pool -> prot_Q9QZA0  (cytoplasm)
   Genes: Ca5b

2019. usage_prot_Q9QZD8
   prot_pool -> prot_Q9QZD8  (cytoplasm)
   Genes: Slc25a10

2020. usage_prot_Q9QZS6
   prot_pool -> prot_Q9QZS6  (cytoplasm)
   Genes: Hs3st3b1

2021. usage_prot_Q9QZT4
   prot_pool -> prot_Q9QZT4  (cytoplasm)
   Genes: Pla2g2f

2022. Formation of 2-Linoleoylglycerophosphoethanolamine by Phospholipase A2 (PE2LINL_HSPLA2_EXP_7)
   Water + Phosphatidylethanolamine + 9.71643 prot_Q9QZT4 -> R Total 2 Position + Proton + 2-Linoleoylglycerophosphoethanolamine  (cytoplasm)
   Genes: Pla2g2f

2023. usage_prot_Q9QZZ3
   prot_pool -> prot_Q9QZZ3  (cytoplasm)
   Genes: Crot

2024. usage_prot_Q9R092
   prot_pool -> prot_Q9R092  (cytoplasm)
   Genes: Rdh8

2025. usage_prot_Q9R0M5
   prot_pool -> prot_Q9R0M5  (cytoplasm)
   Genes: Tpk1

2026. usage_prot_Q9R0Q7
   prot_pool -> prot_Q9R0Q7  (cytoplasm)
   Genes: Ptges3

2027. usage_prot_Q9R0Z4
   prot_pool -> prot_Q9R0Z4  (cytoplasm)
   Genes: Ehhadh

2028. usage_prot_Q9R155
   prot_pool -> prot_Q9R155  (cytoplasm)
   Genes: Slc26a4

2029. usage_prot_Q9R1C6
   prot_pool -> prot_Q9R1C6  (cytoplasm)
   Genes: Dgke

2030. usage_prot_Q9R1R8
   prot_pool -> prot_Q9R1R8  (cytoplasm)
   Genes: Rdh11

2031. usage_prot_Q9WU65
   prot_pool -> prot_Q9WU65  (cytoplasm)
   Genes: Gk2

2032. usage_prot_Q9WUJ4
   prot_pool -> prot_Q9WUJ4  (cytoplasm)
   Genes: Slc9a2

2033. usage_prot_Q9WUJ5
   prot_pool -> prot_Q9WUJ5  (cytoplasm)
   Genes: Slc9a3

2034. usage_prot_Q9WUM5
   prot_pool -> prot_Q9WUM5  (cytoplasm)
   Genes: Suclg1

2035. usage_prot_Q9WUZ9
   prot_pool -> prot_Q9WUZ9  (cytoplasm)
   Genes: Entpd5

2036. usage_prot_Q9WV27
   prot_pool -> prot_Q9WV27  (cytoplasm)
   Genes: Atp1a4

2037. usage_prot_Q9WV38
   prot_pool -> prot_Q9WV38  (cytoplasm)
   Genes: Slc2a5

2038. usage_prot_Q9WVC8
   prot_pool -> prot_Q9WVC8  (cytoplasm)
   Genes: Slc26a3

2039. usage_prot_Q9WVF6
   prot_pool -> prot_Q9WVF6  (cytoplasm)
   Genes: Pla2g2d

2040. usage_prot_Q9WVG5
   prot_pool -> prot_Q9WVG5  (cytoplasm)
   Genes: Lipg

2041. usage_prot_Q9WVK8
   prot_pool -> prot_Q9WVK8  (cytoplasm)
   Genes: Cyp46a1

2042. usage_prot_Q9WVL3
   prot_pool -> prot_Q9WVL3  (cytoplasm)
   Genes: Slc12a7

2043. usage_prot_Q9Z0F0
   prot_pool -> prot_Q9Z0F0  (cytoplasm)
   Genes: B3galt4

2044. usage_prot_Q9Z0F5
   prot_pool -> prot_Q9Z0F5  (cytoplasm)
   Genes: Ch25h

2045. usage_prot_Q9Z0L8
   prot_pool -> prot_Q9Z0L8  (cytoplasm)
   Genes: Ggh

2046. usage_prot_Q9Z186
   prot_pool -> prot_Q9Z186  (cytoplasm)
   Genes: G6pc2

2047. usage_prot_Q9Z1B3
   prot_pool -> prot_Q9Z1B3  (cytoplasm)
   Genes: Plcb1

2048. usage_prot_Q9Z1G4
   prot_pool -> prot_Q9Z1G4  (cytoplasm)
   Genes: Atp6v0a1

2049. usage_prot_Q9Z295
   prot_pool -> prot_Q9Z295  (cytoplasm)
   Genes: Slc37a4

2050. usage_prot_Q9Z2A7
   prot_pool -> prot_Q9Z2A7  (cytoplasm)
   Genes: Dgat1

2051. usage_prot_Q9Z2Z9
   prot_pool -> prot_Q9Z2Z9  (cytoplasm)
   Genes: Gfpt2

2052. usage_prot_Q9Z306
   prot_pool -> prot_Q9Z306  (cytoplasm)
   Genes: Slc22a4

2053. usage_prot_R4I3X7
   prot_pool -> prot_R4I3X7  (cytoplasm)
   Genes: Dgka

2054. usage_prot_S4R255
   prot_pool -> prot_S4R255  (cytoplasm)
   Genes: Nos1

2055. usage_prot_S4R2M3
   prot_pool -> prot_S4R2M3  (cytoplasm)
   Genes: Dagla

2056. usage_prot_V5TDK8
   prot_pool -> prot_V5TDK8  (cytoplasm)
   Genes: Pla2g2a

2057. Formation of 2-Linoleoylglycerophosphoethanolamine by Phospholipase A2 (PE2LINL_HSPLA2_EXP_2)
   Water + Phosphatidylethanolamine + 8.30889 prot_V5TDK8 -> R Total 2 Position + Proton + 2-Linoleoylglycerophosphoethanolamine  (cytoplasm)
   Genes: Pla2g2a

2058. usage_prot_V9GWV0
   prot_pool -> prot_V9GWV0  (cytoplasm)
   Genes: Sult2a6

2059. usage_prot_V9GX56
   prot_pool -> prot_V9GX56  (cytoplasm)
   Genes: Pank2

2060. usage_prot_V9GXI2
   prot_pool -> prot_V9GXI2  (cytoplasm)
   Genes: Elovl4

2061. usage_prot_V9GXV0
   prot_pool -> prot_V9GXV0  (cytoplasm)
   Genes: Idh3b

2062. usage_prot_Z4YJC9
   prot_pool -> prot_Z4YJC9  (cytoplasm)
   Genes: Npc1l1

2063. usage_prot_Z4YLB0
   prot_pool -> prot_Z4YLB0  (cytoplasm)
   Genes: Abo

2064. usage_prot_standard
   prot_pool -> prot_standard  (cytoplasm)
   Genes: std

2065. ATP maintenance requirement (ATPM), EC 3.6.1.15, 3.6.1.3, 3.6.1.5, 3.6.1.8, 3.6.3.1, 3.6.3.10, 3.6.3.11, 3.6.3.12, 3.6.3.14, 3.6.3.15, 3.6.3.16, 3.6.3.17, 3.6.3.18, 3.6.3.19, 3.6.3.2, 3.6.3.20, 3.6.3.21, 3.6.3.22, 3.6.3.23, 3.6.3.24, 3.6.3.25, 3.6.3.26, 3.6.3.27, 3.6.3.28, 3.6.3.29, 3.6.3.3, 3.6.3.30, 3.6.3.31, 3.6.3.32, 3.6.3.33, 3.6.3.34, 3.6.3.35, 3.6.3.36, 3.6.3.37, 3.6.3.38, 3.6.3.39, 3.6.3.4, 3.6.3.40, 3.6.3.41, 3.6.3.42, 3.6.3.43, 3.6.3.44, 3.6.3.46, 3.6.3.47, 3.6.3.48, 3.6.3.49, 3.6.3.5, 3.6.3.50, 3.6.3.51, 3.6.3.52, 3.6.3.53, 3.6.3.54, 3.6.3.6, 3.6.3.7, 3.6.3.8, 3.6.3.9, 3.6.4.1, 3.6.4.10, 3.6.4.11, 3.6.4.12, 3.6.4.13, 3.6.4.2, 3.6.4.3, 3.6.4.4, 3.6.4.5, 3.6.4.6, 3.6.4.7, 3.6.4.8, 3.6.4.9
   Adenosine Triphosphate + Water + 0.915963 prot_standard -> Adenosine Diphosphate + Proton + Orthophosphate  (cytoplasm)
   Rhea 13065, 13066; KEGG R00086; MetaNetX MNXR96131

2066. Quinone oxidoreductase (R07358), EC 1.6.5.2
   Proton [mitochondrion] + Nicotinamide Adenine Dinucleotide - Reduced [mitochondrion] + 0.915963 prot_standard [cytoplasm] + Ubiquinone-10 [mitochondrion] -> Nicotinamide Adenine Dinucleotide [mitochondrion] + Ubiquinol-10 [mitochondrion]
   Rhea 46163, 46161; KEGG R07358 Closed in the default model.

2067. Cys-Gly transport, pap (CGLYtpap)
   L-Cysteinylglycine [cytoplasm] -> L-Cysteinylglycine [perisynaptic astrocytic process]

2068. Cys-Gly transport, pap (reversible) (CGLYtpap_REV)
   L-Cysteinylglycine [perisynaptic astrocytic process] -> L-Cysteinylglycine [cytoplasm]